A KEGG organism pathway
Organism: Klebsiella sp. LTGPAF-6F (Prokaryotes > Bacteria > Enterobacteria > Klebsiella)
The steps and any description are KEGG's general ones. This genome's genes are matched to them by orthology.

Reaction sequence 1
Step 1: D-Glucuronate <=> D-Fructuronate (R01482, EC 5.3.1.12). Catalysed by glucuronate isomerase: BJF97_25555.
Step 2: D-Fructuronate <=> D-Mannonate. D-Mannonate + NAD+ <=> D-Fructuronate + NADH + H+ (R02454, EC 1.1.1.57). Catalysed by fructuronate reductase: BJF97_06165, BJF97_15685.
Step 3: D-Mannonate <=> 2-Dehydro-3-deoxy-D-gluconate. D-Mannonate <=> 2-Dehydro-3-deoxy-D-gluconate + H2O (R05606, EC 4.2.1.8). Catalysed by mannonate dehydratase: BJF97_06170; mannonate dehydratase: BJF97_15700, BJF97_23035.
Step 4: 2-Dehydro-3-deoxy-D-gluconate <=> 2-Dehydro-3-deoxy-6-phospho-D-gluconate. ATP + 2-Dehydro-3-deoxy-D-gluconate <=> ADP + 2-Dehydro-3-deoxy-6-phospho-D-gluconate (R01541, EC 2.7.1.45). Catalysed by 2-dehydro-3-deoxygluconokinase: BJF97_27520, BJF97_27715.
Step 5: 2-Dehydro-3-deoxy-6-phospho-D-gluconate <=> Pyruvate + D-Glyceraldehyde 3-phosphate. 2-Dehydro-3-deoxy-6-phospho-D-gluconate <=> D-Glyceraldehyde 3-phosphate + Pyruvate (R05605, EC 4.1.2.14). Catalysed by 2-dehydro-3-deoxyphosphogluconate aldolase / (4S)-4-hydroxy-2-oxoglutarate aldolase: BJF97_18030; 2-dehydro-3-deoxy-phosphogluconate aldolase: BJF97_24630.

Reaction sequence 2
Step 1: D-Galacturonate <=> D-Tagaturonate (R01983, EC 5.3.1.12). Catalysed by glucuronate isomerase: BJF97_25555.
Step 2: D-Tagaturonate => D-Altronate. D-Altronate + NAD+ <=> D-Tagaturonate + NADH + H+ (R02555, EC 1.1.1.58). Catalysed by tagaturonate reductase: BJF97_04405, BJF97_15435.
Step 3: D-Altronate => 2-Dehydro-3-deoxy-D-gluconate. D-Altronate <=> 2-Dehydro-3-deoxy-D-gluconate + H2O (R01540, EC 4.2.1.7). Catalysed by altronate hydrolase: BJF97_25550, BJF97_27015.
Step 4: 2-Dehydro-3-deoxy-D-gluconate <=> 2-Dehydro-3-deoxy-6-phospho-D-gluconate. Reaction R01541 (BJF97_27520, BJF97_27715), as in step 4 of reaction sequence 1.
Step 5: 2-Dehydro-3-deoxy-6-phospho-D-gluconate <=> Pyruvate + D-Glyceraldehyde 3-phosphate. Reaction R05605 (BJF97_18030, BJF97_24630), as in step 5 of reaction sequence 1.

Reaction sequence 3 (genes listed for only part of it)
Step 1: Pectin => Pectate. Pectin + n H2O <=> n Methanol + Pectate (R02362, EC 3.1.1.11). Catalysed by pectinesterase: BJF97_09275, BJF97_13980.
Step 2: Pectate => Digalacturonate. Pectate + H2O <=> Digalacturonate + Pectate (R02360, EC 3.2.1.15). Catalysed by polygalacturonase: BJF97_06545.
Step 3: Digalacturonate => D-Galacturonate. Reaction R07413. No gene is listed for this step.

Further reactions
- UDP-glucose <=> UDP-glucuronate. UDP-glucose + H2O + 2 NAD+ <=> UDP-glucuronate + 2 NADH + 2 H+ (R00286, EC 1.1.1.22). Catalysed by UDPglucose 6-dehydrogenase: BJF97_19355.
- Xylitol <=> D-Xylulose. Xylitol + NAD+ <=> D-Xylulose + NADH + H+ (R01896, EC 1.1.1.9). Catalysed by D-xylulose reductase: BJF97_02915.
- D-Xylulose <=> D-Xylulose 5-phosphate. ATP + D-Xylulose <=> ADP + D-Xylulose 5-phosphate (R01639, EC 2.7.1.17). Catalysed by xylulokinase: BJF97_19655, BJF97_27785.
- D-Glucose 1-phosphate => UDP-glucose. UTP + D-Glucose 1-phosphate <=> Diphosphate + UDP-glucose (R00289, EC 2.7.7.9). Catalysed by UTP--glucose-1-phosphate uridylyltransferase: BJF97_17205, BJF97_19435.
- L-Gulonate <=> D-Fructuronate. L-Gulonate + NAD+ <=> D-Fructuronate + NADH + H+ (R10848, EC 1.1.1.380). Catalysed by L-gulonate 5-dehydrogenase: BJF97_15695.
- 3-Dehydro-L-gulonate <=> (4R,5S)-4,5,6-Trihydroxy-2,3-dioxohexanoate. 3-Dehydro-L-gulonate + NAD+ <=> (4R,5S)-4,5,6-Trihydroxy-2,3-dioxohexanoate + NADH + H+ (R02637, EC 1.1.1.130). Catalysed by 3-dehydro-L-gulonate 2-dehydrogenase: BJF97_27840.
- 3-Dehydro-L-gulonate <=> (4R,5S)-4,5,6-Trihydroxy-2,3-dioxohexanoate. 3-Dehydro-L-gulonate + NADP+ <=> (4R,5S)-4,5,6-Trihydroxy-2,3-dioxohexanoate + NADPH + H+ (R02639, EC 1.1.1.130). Catalysed by 3-dehydro-L-gulonate 2-dehydrogenase: BJF97_27840.
- 3-Dehydro-L-gulonate => 3-Dehydro-L-gulonate 6-phosphate. 3-Dehydro-L-gulonate + ATP <=> 3-Dehydro-L-gulonate 6-phosphate + ADP (R07127, EC 2.7.1.53). Catalysed by L-xylulokinase: BJF97_08820, BJF97_15190, BJF97_27860.
- 3-Dehydro-L-gulonate 6-phosphate => L-Xylulose 5-phosphate. 3-Dehydro-L-gulonate 6-phosphate + H+ <=> L-Xylulose 5-phosphate + CO2 (R07125, EC 4.1.1.85). Catalysed by 3-dehydro-L-gulonate-6-phosphate decarboxylase: ulaD (BJF97_03350), sgbH (BJF97_27865).
- L-Xylulose <=> L-Xylulose 5-phosphate. ATP + L-Xylulose <=> ADP + L-Xylulose 5-phosphate (R01901, EC 2.7.1.53). Catalysed by L-xylulokinase: BJF97_08820, BJF97_15190, BJF97_27860.
- L-Xylulose <=> L-Xylulose 1-phosphate. ATP + L-Xylulose <=> ADP + L-Xylulose 1-phosphate (R01902, EC 2.7.1.5). Catalysed by rhamnulokinase: BJF97_00480.
- L-Xylulose 1-phosphate <=> Glycerone phosphate + Glycolaldehyde (R01785, EC 4.1.2.19). Catalysed by rhamnulose-1-phosphate aldolase: BJF97_00470.
- 2-Dehydro-3-deoxy-D-xylonate <=> Pyruvate. 2-Dehydro-3-deoxy-D-xylonate <=> Pyruvate + Glycolaldehyde (R01782, EC 4.1.2.28). Catalysed by 2-dehydro-3-deoxy-D-pentonate aldolase: BJF97_27005.
- D-Xylose <=> D-Xylulose (R01432, EC 5.3.1.5). Catalysed by xylose isomerase: BJF97_27790.
- D-Xylulose <=> D-Lyxose (R01898, EC 5.3.1.15). Catalysed by D-lyxose ketol-isomerase: BJF97_28270.
- Pectate => D-Galacturonate. Pectate + H2O <=> D-Galacturonate + Pectate (R01982, EC 3.2.1.15). Catalysed by polygalacturonase: BJF97_06545.
- Pectate => 4-(4-Deoxy-alpha-D-gluc-4-enuronosyl)-D-galacturonate. Pectate <=> 4-(4-Deoxy-alpha-D-gluc-4-enuronosyl)-D-galacturonate + Pectate (R02361, EC 4.2.2.2, 4.2.2.9). Catalysed by pectate lyase: BJF97_11110; pectate disaccharide-lyase: BJF97_28845.
- 4-(4-Deoxy-alpha-D-gluc-4-enuronosyl)-D-galacturonate => 5-Dehydro-4-deoxy-D-glucuronate. 4-(4-Deoxy-alpha-D-gluc-4-enuronosyl)-D-galacturonate <=> 2 5-Dehydro-4-deoxy-D-glucuronate (R04382, EC 4.2.2.6). Catalysed by oligogalacturonide lyase: BJF97_24025, BJF97_24060.
- Digalacturonate => 4-Deoxy-L-threo-hex-4-enopyranuronate. Digalacturonate <=> 4-Deoxy-L-threo-hex-4-enopyranuronate + D-Galacturonate (R13198, EC 4.2.2.6). Catalysed by oligogalacturonide lyase: BJF97_24025, BJF97_24060.
- 4-Deoxy-L-threo-hex-4-enopyranuronate <=> 5-Dehydro-4-deoxy-D-glucuronate (R13196, EC 4.2.99.25). Catalysed by unsaturated pyranuronate lyase: BJF97_24000.
- 2-Dehydro-3-deoxy-D-gluconate <=> (4S)-4,6-Dihydroxy-2,5-dioxohexanoate. 2-Dehydro-3-deoxy-D-gluconate + NAD+ <=> (4S)-4,6-Dihydroxy-2,5-dioxohexanoate + NADH + H+ (R01542, EC 1.1.1.127). Catalysed by 2-dehydro-3-deoxy-D-gluconate 5-dehydrogenase: BJF97_12590, BJF97_24055.
- D-Ribulose 5-phosphate <=> D-Xylulose 5-phosphate (R01529, EC 5.1.3.1). Catalysed by ribulose-phosphate 3-epimerase: BJF97_26775.
- D-Arabinose <=> D-Ribulose (R01577, EC 5.3.1.3). Catalysed by L-fucose/D-arabinose isomerase: BJF97_23535.
- D-Ribulose <=> D-Ribulose 5-phosphate. ATP + D-Ribulose <=> ADP + D-Ribulose 5-phosphate (R01526, EC 2.7.1.16, 2.7.1.47). Catalysed by L-ribulokinase: BJF97_05045; D-ribulokinase: BJF97_19680.
- D-Ribulose => D-Ribulose 1-phosphate. ATP + D-Ribulose <=> ADP + D-Ribulose 1-phosphate (R12695, EC 2.7.1.51). Catalysed by L-fuculokinase: BJF97_23540.
- D-Ribulose 1-phosphate <=> Glycerone phosphate + Glycolaldehyde (R12696, EC 4.1.2.17). Catalysed by L-fuculose-phosphate aldolase: BJF97_23525.
- L-Arabinose <=> L-Ribulose (R01761, EC 5.3.1.4). Catalysed by L-arabinose isomerase: BJF97_05040.
- L-Ribulose <=> L-Ribulose 5-phosphate. ATP + L-Ribulose <=> ADP + L-Ribulose 5-phosphate (R02439, EC 2.7.1.16). Catalysed by L-ribulokinase: BJF97_05045.
- L-Ribulose 5-phosphate <=> L-Xylulose 5-phosphate (R03244, EC 5.1.3.22). Catalysed by L-ribulose-5-phosphate 3-epimerase: BJF97_03355, BJF97_08825, BJF97_27870.
- L-Ribulose 5-phosphate <=> D-Xylulose 5-phosphate (R05850, EC 5.1.3.4). Catalysed by L-ribulose-5-phosphate 4-epimerase: BJF97_03360, BJF97_05035, BJF97_08830, BJF97_27875, BJF97_31535.
- Ribitol <=> D-Ribulose. Ribitol + NAD+ <=> D-Ribulose + NADH + H+ (R01895, EC 1.1.1.56). Catalysed by ribitol 2-dehydrogenase: BJF97_19675.
- D-Arabitol <=> D-Xylulose. D-Arabitol + NAD+ <=> D-Xylulose + NADH + H+ (R05604, EC 1.1.1.11). Catalysed by D-arabinitol 4-dehydrogenase: BJF97_19660.

Name of this pathway: Pentose and glucuronate interconversions - Klebsiella sp. LTGPAF-6F
KEGG pathway kll00040
Class: Metabolism > Carbohydrate metabolism

Modules complete in this genome
- Glucuronate degradation, glucuronate => pyruvate + glyceraldehyde-3P (M00061)
- Galacturonate degradation, bacteria, galacturonate => pyruvate + glyceraldehyde-3P (M00631)
